Nucleotide metabolism - Paenibacillus sp. PK1-4R
KEGG pathway papk01232
Organism: Paenibacillus sp. PK1-4R
Projected from a reference pathway through KEGG orthologs, so not all of it need apply to this organism.
Only part of this genome's gene assignments is listed here.
Class: Pathway map

[Reactions]
* dTMP => dTDP. ATP + dTMP <=> ADP + dTDP (R02094, EC 2.7.4.9). Catalysed by dTMP kinase: tmk (QNO02_00095).
* Xanthosine 5'-phosphate => GMP. ATP + Xanthosine 5'-phosphate + Ammonia <=> AMP + Diphosphate + GMP (R01230, EC 6.3.5.2). Catalysed by GMP synthase (glutamine-hydrolysing): guaA (QNO02_03605).
* Xanthosine 5'-phosphate => GMP. ATP + Xanthosine 5'-phosphate + L-Glutamine + H2O <=> AMP + Diphosphate + GMP + L-Glutamate (R01231, EC 6.3.5.2). Catalysed by GMP synthase (glutamine-hydrolysing): guaA.
* Hypoxanthine => IMP. IMP + Diphosphate <=> Hypoxanthine + 5-Phospho-alpha-D-ribose 1-diphosphate (R01132, EC 2.4.2.8). Catalysed by hypoxanthine phosphoribosyltransferase: hpt (QNO02_00300).
* Guanine => GMP. GMP + Diphosphate <=> Guanine + 5-Phospho-alpha-D-ribose 1-diphosphate (R01229, EC 2.4.2.8). Catalysed by hypoxanthine phosphoribosyltransferase: hpt.
* dUMP => dUDP. ATP + dUMP <=> ADP + dUDP (R02098, EC 2.7.4.9). Catalysed by dTMP kinase: tmk.
* Xanthine => Xanthosine 5'-phosphate. Xanthosine 5'-phosphate + Diphosphate <=> Xanthine + 5-Phospho-alpha-D-ribose 1-diphosphate (R02142, EC 2.4.2.8). Catalysed by hypoxanthine phosphoribosyltransferase: hpt.
